Model Exported from COBRA Toolbox (emilpaulitz/PCM): galactolipid synthesis, prokaryotic pathway
Organism: an organism or community that the file does not name
38 reactions and 4 genes.

reaction | equation | compartment | EC | gene rule | PMID
monogalactosyldiacylglycerol synthase | UDP-alpha-D-galactose [chloroplast] + [GL0201] DG(16:0/16:0) [chloroplastMembrane] + 0.446751 prot_standard [chloroplast] => Uridine diphosphate [chloroplast] + H+, proton [chloroplast] + [GL0501] MGDG(16:0/16:0) [chloroplastMembrane] | several | 2.4.1.46 | - | -
palmitoyl-(glycerolipid) 7-desaturase | O2, oxygen [chloroplast] + 2 H+, proton [chloroplast] + 2 Reduced ferredoxin [chloroplast] + [GL0501] MGDG(16:0/16:0) [chloroplastMembrane] + 58.6095 prot_G00868 [chloroplast] => 2 H2O, water [chloroplast] + 2 Oxidized ferredoxin [chloroplast] + [GL0501] MGDG(16:0/16:1(7Z)) [chloroplastMembrane] | several | 1.14.19.42 | ATTaz_0_3G25120 | -
palmitoyl-(glycerolipid) 7-desaturase | O2, oxygen [chloroplast] + 2 H+, proton [chloroplast] + 2 Reduced ferredoxin [chloroplast] + [GL0501] MGDG(16:0/16:1(7Z)) [chloroplastMembrane] + 58.6095 prot_G00868 [chloroplast] => 2 H2O, water [chloroplast] + 2 Oxidized ferredoxin [chloroplast] + [GL0501] MGDG(16:1(7Z)/16:1(7Z)) [chloroplastMembrane] | several | 1.14.19.42 | ATTaz_0_3G25120 | -
omega-6 fatty acid desaturase, chloroplastic | O2, oxygen [chloroplast] + 2 H+, proton [chloroplast] + 2 Reduced ferredoxin [chloroplast] + [GL0501] MGDG(16:1(7Z)/16:1(7Z)) [chloroplastMembrane] + 91.6688 prot_G01115 [chloroplast] => 2 H2O, water [chloroplast] + 2 Oxidized ferredoxin [chloroplast] + [GL0501] MGDG(16:1(7Z)/16:2(7Z,10Z)) [chloroplastMembrane] | several | 1.14.19.23 | ATTaz_0_4G38050 | -
digalactosyldiacylglycerol synthase | UDP-alpha-D-galactose [chloroplast] + [GL0501] MGDG(16:1(7Z)/16:2(7Z,10Z)) [chloroplastMembrane] + 0.446751 prot_standard [chloroplast] => Uridine diphosphate [chloroplast] + H+, proton [chloroplast] + [GL0501] DGDG(16:1(7Z)_16:2(7Z,10Z)) [chloroplastMembrane] | several | 2.4.1.241 | - | -
palmitoyl-(glycerolipid) 7-desaturase | O2, oxygen [chloroplast] + 2 H+, proton [chloroplast] + 2 Reduced ferredoxin [chloroplast] + [GL0501] MGDG(18:1(9Z)/16:0), prokaryotic [chloroplastMembrane] + 58.6095 prot_G00868 [chloroplast] => 2 H2O, water [chloroplast] + 2 Oxidized ferredoxin [chloroplast] + [GL0501] MGDG(18:1(9Z)/16:1(7Z)), prokaryotic [chloroplastMembrane] | several | 1.14.19.42 | ATTaz_0_3G25120 | -
omega-6 fatty acid desaturase, chloroplastic | O2, oxygen [chloroplast] + 2 H+, proton [chloroplast] + 2 Reduced ferredoxin [chloroplast] + [GL0501] MGDG(18:1(9Z)/16:1(7Z)), prokaryotic [chloroplastMembrane] + 91.6688 prot_G01115 [chloroplast] => 2 H2O, water [chloroplast] + 2 Oxidized ferredoxin [chloroplast] + [GL0501] MGDG(18:2(9Z,12Z)/16:1(7Z)), prokaryotic [chloroplastMembrane] | several | 1.14.19.23 | ATTaz_0_4G38050 | -
digalactosyldiacylglycerol synthase | UDP-alpha-D-galactose [chloroplast] + [GL0501] MGDG(18:2(9Z,12Z)/16:1(7Z)), prokaryotic [chloroplastMembrane] + 0.446751 prot_standard [chloroplast] => Uridine diphosphate [chloroplast] + H+, proton [chloroplast] + [GL0501] DGDG(18:2(9Z,12Z)/16:1(7Z)), prokaryotic [chloroplastMembrane] | several | 2.4.1.241 | - | -
omega-6 fatty acid desaturase, chloroplastic | O2, oxygen [chloroplast] + 2 H+, proton [chloroplast] + 2 Reduced ferredoxin [chloroplast] + [GL0501] DGDG(18:1(9Z)/16:0), prokaryotic [chloroplastMembrane] + 91.6688 prot_G01115 [chloroplast] => 2 H2O, water [chloroplast] + 2 Oxidized ferredoxin [chloroplast] + [GL0501] DGDG(18:2(9Z,12Z)/16:0), prokaryotic [chloroplastMembrane] | several | 1.14.19.23 | ATTaz_0_4G38050 | -
sn-2 acyl-lipid omega-3 desaturase, chloroplastic | O2, oxygen [chloroplast] + 2 H+, proton [chloroplast] + 2 Reduced ferredoxin [chloroplast] + [GL0501] DGDG(18:2(9Z,12Z)/16:0), prokaryotic [chloroplastMembrane] + 70.4592 prot_G00730 [chloroplast] => 2 H2O, water [chloroplast] + 2 Oxidized ferredoxin [chloroplast] + [GL0501] DGDG(18:3(9Z,12Z,15Z)/16:0), prokaryotic [chloroplastMembrane] | several | 1.14.19.35 | ATTaz_0_3G20180 | -
sn-2 acyl-lipid omega-3 desaturase, chloroplastic | O2, oxygen [chloroplast] + 2 H+, proton [chloroplast] + 2 Reduced ferredoxin [chloroplast] + [GL0501] DGDG(18:2(9Z,12Z)/16:0), prokaryotic [chloroplastMembrane] + 69.0866 prot_G01523 [chloroplast] => 2 H2O, water [chloroplast] + 2 Oxidized ferredoxin [chloroplast] + [GL0501] DGDG(18:3(9Z,12Z,15Z)/16:0), prokaryotic [chloroplastMembrane] | several | 1.14.19.35 | ATTaz_0_5G14410 | -
omega-6 fatty acid desaturase, chloroplastic | O2, oxygen [chloroplast] + 2 H+, proton [chloroplast] + 2 Reduced ferredoxin [chloroplast] + [GL0501] DGDG(18:1(9Z)/16:2(7Z,10Z)), prokaryotic [chloroplastMembrane] + 91.6688 prot_G01115 [chloroplast] => 2 H2O, water [chloroplast] + 2 Oxidized ferredoxin [chloroplast] + [GL0501] DGDG(18:2(9Z,12Z)/16:2(7Z,10Z)), prokaryotic [chloroplastMembrane] | several | 1.14.19.23 | ATTaz_0_4G38050 | -
sn-2 acyl-lipid omega-3 desaturase, chloroplastic | O2, oxygen [chloroplast] + 2 H+, proton [chloroplast] + 2 Reduced ferredoxin [chloroplast] + [GL0501] DGDG(18:2(9Z,12Z)/16:2(7Z,10Z)), prokaryotic [chloroplastMembrane] + 70.4592 prot_G00730 [chloroplast] => 2 H2O, water [chloroplast] + 2 Oxidized ferredoxin [chloroplast] + [GL0501] DGDG(18:3(9Z,12Z,15Z)/16:2(7Z,10Z)), prokaryotic [chloroplastMembrane] | several | 1.14.19.35 | ATTaz_0_3G20180 | -
sn-2 acyl-lipid omega-3 desaturase, chloroplastic | O2, oxygen [chloroplast] + 2 H+, proton [chloroplast] + 2 Reduced ferredoxin [chloroplast] + [GL0501] DGDG(18:2(9Z,12Z)/16:2(7Z,10Z)), prokaryotic [chloroplastMembrane] + 69.0866 prot_G01523 [chloroplast] => 2 H2O, water [chloroplast] + 2 Oxidized ferredoxin [chloroplast] + [GL0501] DGDG(18:3(9Z,12Z,15Z)/16:2(7Z,10Z)), prokaryotic [chloroplastMembrane] | several | 1.14.19.35 | ATTaz_0_5G14410 | -
omega-6 fatty acid desaturase, chloroplastic | O2, oxygen [chloroplast] + 2 H+, proton [chloroplast] + 2 Reduced ferredoxin [chloroplast] + [GL0501] MGDG(16:1(7Z)/16:2(7Z,10Z)) [chloroplastMembrane] + 91.6688 prot_G01115 [chloroplast] => 2 H2O, water [chloroplast] + 2 Oxidized ferredoxin [chloroplast] + [GL0501] MGDG(16:2(7Z,10Z)/16:2(7Z,10Z)) [chloroplastMembrane] | several | 1.14.19.23 | ATTaz_0_4G38050 | -
sn-2 acyl-lipid omega-3 desaturase, chloroplastic | O2, oxygen [chloroplast] + 2 H+, proton [chloroplast] + 2 Reduced ferredoxin [chloroplast] + [GL0501] MGDG(16:2(7Z,10Z)/16:2(7Z,10Z)) [chloroplastMembrane] + 70.4592 prot_G00730 [chloroplast] => 2 H2O, water [chloroplast] + 2 Oxidized ferredoxin [chloroplast] + [GL0501] MGDG(16:2(7Z,10Z)/16:3(7Z,10Z,13Z)) [chloroplastMembrane] | several | 1.14.19.35 | ATTaz_0_3G20180 | -
sn-2 acyl-lipid omega-3 desaturase, chloroplastic | O2, oxygen [chloroplast] + 2 H+, proton [chloroplast] + 2 Reduced ferredoxin [chloroplast] + [GL0501] MGDG(16:2(7Z,10Z)/16:2(7Z,10Z)) [chloroplastMembrane] + 69.0866 prot_G01523 [chloroplast] => 2 H2O, water [chloroplast] + 2 Oxidized ferredoxin [chloroplast] + [GL0501] MGDG(16:2(7Z,10Z)/16:3(7Z,10Z,13Z)) [chloroplastMembrane] | several | 1.14.19.35 | ATTaz_0_5G14410 | -
omega-6 fatty acid desaturase, chloroplastic | O2, oxygen [chloroplast] + 2 H+, proton [chloroplast] + 2 Reduced ferredoxin [chloroplast] + [GL0501] MGDG(18:1(9Z)/16:1(7Z)), prokaryotic [chloroplastMembrane] + 91.6688 prot_G01115 [chloroplast] => 2 H2O, water [chloroplast] + 2 Oxidized ferredoxin [chloroplast] + [GL0501] MGDG(18:1(9Z)/16:2(7Z,10Z)), prokaryotic [chloroplastMembrane] | several | 1.14.19.23 | ATTaz_0_4G38050 | -
omega-6 fatty acid desaturase, chloroplastic | O2, oxygen [chloroplast] + 2 H+, proton [chloroplast] + 2 Reduced ferredoxin [chloroplast] + [GL0501] MGDG(18:1(9Z)/16:2(7Z,10Z)), prokaryotic [chloroplastMembrane] + 91.6688 prot_G01115 [chloroplast] => 2 H2O, water [chloroplast] + 2 Oxidized ferredoxin [chloroplast] + [GL0501] MGDG(18:2(9Z,12Z)/16:2(7Z,10Z)), prokaryotic [chloroplastMembrane] | several | 1.14.19.23 | ATTaz_0_4G38050 | -
sn-2 acyl-lipid omega-3 desaturase, chloroplastic | O2, oxygen [chloroplast] + 2 H+, proton [chloroplast] + 2 Reduced ferredoxin [chloroplast] + [GL0501] MGDG(18:2(9Z,12Z)/16:2(7Z,10Z)), prokaryotic [chloroplastMembrane] + 70.4592 prot_G00730 [chloroplast] => 2 H2O, water [chloroplast] + 2 Oxidized ferredoxin [chloroplast] + [GL0501] MGDG(18:2(9Z,12Z)/16:3(7Z,10Z,13Z)), prokaryotic [chloroplastMembrane] | several | 1.14.19.35 | ATTaz_0_3G20180 | -
sn-2 acyl-lipid omega-3 desaturase, chloroplastic | O2, oxygen [chloroplast] + 2 H+, proton [chloroplast] + 2 Reduced ferredoxin [chloroplast] + [GL0501] MGDG(18:2(9Z,12Z)/16:3(7Z,10Z,13Z)), prokaryotic [chloroplastMembrane] + 70.4592 prot_G00730 [chloroplast] => 2 H2O, water [chloroplast] + 2 Oxidized ferredoxin [chloroplast] + [GL0501] MGDG(18:3(9Z,12Z,15Z)/16:3(7Z,10Z,13Z)), prokaryotic [chloroplastMembrane] | several | 1.14.19.35 | ATTaz_0_3G20180 | -
sn-2 acyl-lipid omega-3 desaturase, chloroplastic | O2, oxygen [chloroplast] + 2 H+, proton [chloroplast] + 2 Reduced ferredoxin [chloroplast] + [GL0501] MGDG(18:2(9Z,12Z)/16:3(7Z,10Z,13Z)), prokaryotic [chloroplastMembrane] + 69.0866 prot_G01523 [chloroplast] => 2 H2O, water [chloroplast] + 2 Oxidized ferredoxin [chloroplast] + [GL0501] MGDG(18:3(9Z,12Z,15Z)/16:3(7Z,10Z,13Z)), prokaryotic [chloroplastMembrane] | several | 1.14.19.35 | ATTaz_0_5G14410 | -
sn-2 acyl-lipid omega-3 desaturase, chloroplastic | O2, oxygen [chloroplast] + 2 H+, proton [chloroplast] + 2 Reduced ferredoxin [chloroplast] + [GL0501] MGDG(18:2(9Z,12Z)/16:2(7Z,10Z)), prokaryotic [chloroplastMembrane] + 69.0866 prot_G01523 [chloroplast] => 2 H2O, water [chloroplast] + 2 Oxidized ferredoxin [chloroplast] + [GL0501] MGDG(18:2(9Z,12Z)/16:3(7Z,10Z,13Z)), prokaryotic [chloroplastMembrane] | several | 1.14.19.35 | ATTaz_0_5G14410 | -
sn-2 acyl-lipid omega-3 desaturase, chloroplastic | O2, oxygen [chloroplast] + 2 H+, proton [chloroplast] + 2 Reduced ferredoxin [chloroplast] + [GL0501] MGDG(18:2(9Z,12Z)/16:2(7Z,10Z)), prokaryotic [chloroplastMembrane] + 70.4592 prot_G00730 [chloroplast] => 2 H2O, water [chloroplast] + 2 Oxidized ferredoxin [chloroplast] + [GL0501] MGDG(18:3(9Z,12Z,15Z)/16:2(7Z,10Z)), prokaryotic [chloroplastMembrane] | several | 1.14.19.35 | ATTaz_0_3G20180 | -
sn-2 acyl-lipid omega-3 desaturase, chloroplastic | O2, oxygen [chloroplast] + 2 H+, proton [chloroplast] + 2 Reduced ferredoxin [chloroplast] + [GL0501] MGDG(18:3(9Z,12Z,15Z)/16:2(7Z,10Z)), prokaryotic [chloroplastMembrane] + 70.4592 prot_G00730 [chloroplast] => 2 H2O, water [chloroplast] + 2 Oxidized ferredoxin [chloroplast] + [GL0501] MGDG(18:3(9Z,12Z,15Z)/16:3(7Z,10Z,13Z)), prokaryotic [chloroplastMembrane] | several | 1.14.19.35 | ATTaz_0_3G20180 | -
sn-2 acyl-lipid omega-3 desaturase, chloroplastic | O2, oxygen [chloroplast] + 2 H+, proton [chloroplast] + 2 Reduced ferredoxin [chloroplast] + [GL0501] MGDG(18:3(9Z,12Z,15Z)/16:2(7Z,10Z)), prokaryotic [chloroplastMembrane] + 69.0866 prot_G01523 [chloroplast] => 2 H2O, water [chloroplast] + 2 Oxidized ferredoxin [chloroplast] + [GL0501] MGDG(18:3(9Z,12Z,15Z)/16:3(7Z,10Z,13Z)), prokaryotic [chloroplastMembrane] | several | 1.14.19.35 | ATTaz_0_5G14410 | -
sn-2 acyl-lipid omega-3 desaturase, chloroplastic | O2, oxygen [chloroplast] + 2 H+, proton [chloroplast] + 2 Reduced ferredoxin [chloroplast] + [GL0501] MGDG(18:2(9Z,12Z)/16:2(7Z,10Z)), prokaryotic [chloroplastMembrane] + 69.0866 prot_G01523 [chloroplast] => 2 H2O, water [chloroplast] + 2 Oxidized ferredoxin [chloroplast] + [GL0501] MGDG(18:3(9Z,12Z,15Z)/16:2(7Z,10Z)), prokaryotic [chloroplastMembrane] | several | 1.14.19.35 | ATTaz_0_5G14410 | -
omega-6 fatty acid desaturase, chloroplastic | O2, oxygen [chloroplast] + 2 H+, proton [chloroplast] + 2 Reduced ferredoxin [chloroplast] + [GL0501] MGDG(18:2(9Z,12Z)/16:1(7Z)), prokaryotic [chloroplastMembrane] + 91.6688 prot_G01115 [chloroplast] => 2 H2O, water [chloroplast] + 2 Oxidized ferredoxin [chloroplast] + [GL0501] MGDG(18:2(9Z,12Z)/16:2(7Z,10Z)), prokaryotic [chloroplastMembrane] | several | 1.14.19.23 | ATTaz_0_4G38050 | -
omega-6 fatty acid desaturase, chloroplastic | O2, oxygen [chloroplast] + 2 H+, proton [chloroplast] + 2 Reduced ferredoxin [chloroplast] + [GL0501] MGDG(16:0/16:1(7Z)) [chloroplastMembrane] + 91.6688 prot_G01115 [chloroplast] => 2 H2O, water [chloroplast] + 2 Oxidized ferredoxin [chloroplast] + [GL0501] MGDG(16:0/16:2(7Z,10Z)) [chloroplastMembrane] | several | 1.14.19.23 | ATTaz_0_4G38050 | -
sn-2 acyl-lipid omega-3 desaturase, chloroplastic | O2, oxygen [chloroplast] + 2 H+, proton [chloroplast] + 2 Reduced ferredoxin [chloroplast] + [GL0501] MGDG(16:0/16:2(7Z,10Z)) [chloroplastMembrane] + 70.4592 prot_G00730 [chloroplast] => 2 H2O, water [chloroplast] + 2 Oxidized ferredoxin [chloroplast] + [GL0501] MGDG(16:0/16:3(7Z,10Z,13Z)) [chloroplastMembrane] | several | 1.14.19.35 | ATTaz_0_3G20180 | -
sn-2 acyl-lipid omega-3 desaturase, chloroplastic | O2, oxygen [chloroplast] + 2 H+, proton [chloroplast] + 2 Reduced ferredoxin [chloroplast] + [GL0501] MGDG(16:0/16:2(7Z,10Z)) [chloroplastMembrane] + 69.0866 prot_G01523 [chloroplast] => 2 H2O, water [chloroplast] + 2 Oxidized ferredoxin [chloroplast] + [GL0501] MGDG(16:0/16:3(7Z,10Z,13Z)) [chloroplastMembrane] | several | 1.14.19.35 | ATTaz_0_5G14410 | -
omega-6 fatty acid desaturase, chloroplastic | O2, oxygen [chloroplast] + 2 H+, proton [chloroplast] + 2 Reduced ferredoxin [chloroplast] + [GL0501] DGDG(16:1(7Z)/16:1(7Z)) [chloroplastMembrane] + 91.6688 prot_G01115 [chloroplast] => 2 H2O, water [chloroplast] + 2 Oxidized ferredoxin [chloroplast] + [GL0501] DGDG(16:1(7Z)_16:2(7Z,10Z)) [chloroplastMembrane] | several | 1.14.19.23 | ATTaz_0_4G38050 | -
omega-6 fatty acid desaturase, chloroplastic | O2, oxygen [chloroplast] + 2 H+, proton [chloroplast] + 2 Reduced ferredoxin [chloroplast] + [GL0501] DGDG(16:1(7Z)_16:2(7Z,10Z)) [chloroplastMembrane] + 91.6688 prot_G01115 [chloroplast] => 2 H2O, water [chloroplast] + 2 Oxidized ferredoxin [chloroplast] + [GL0501] DGDG(16:2(7Z,10Z)/16:2(7Z,10Z)) [chloroplastMembrane] | several | 1.14.19.23 | ATTaz_0_4G38050 | -
sn-2 acyl-lipid omega-3 desaturase, chloroplastic | O2, oxygen [chloroplast] + 2 H+, proton [chloroplast] + 2 Reduced ferredoxin [chloroplast] + [GL0501] DGDG(16:2(7Z,10Z)/16:2(7Z,10Z)) [chloroplastMembrane] + 70.4592 prot_G00730 [chloroplast] => 2 H2O, water [chloroplast] + 2 Oxidized ferredoxin [chloroplast] + [GL0501] DGDG(16:2(7Z,10Z)/16:3(7Z,10Z,13Z)) [chloroplastMembrane] | several | 1.14.19.35 | ATTaz_0_3G20180 | -
sn-2 acyl-lipid omega-3 desaturase, chloroplastic | O2, oxygen [chloroplast] + 2 H+, proton [chloroplast] + 2 Reduced ferredoxin [chloroplast] + [GL0501] DGDG(16:2(7Z,10Z)/16:2(7Z,10Z)) [chloroplastMembrane] + 69.0866 prot_G01523 [chloroplast] => 2 H2O, water [chloroplast] + 2 Oxidized ferredoxin [chloroplast] + [GL0501] DGDG(16:2(7Z,10Z)/16:3(7Z,10Z,13Z)) [chloroplastMembrane] | several | 1.14.19.35 | ATTaz_0_5G14410 | -
sn-2 acyl-lipid omega-3 desaturase, chloroplastic | O2, oxygen [chloroplast] + 2 H+, proton [chloroplast] + 2 Reduced ferredoxin [chloroplast] + [GL0501] DGDG(18:2(9Z,12Z)/16:3(7Z,10Z,13Z)), prokaryotic [chloroplastMembrane] + 70.4592 prot_G00730 [chloroplast] => 2 H2O, water [chloroplast] + 2 Oxidized ferredoxin [chloroplast] + [GL0501] DGDG(18:3(9Z,12Z,15Z)/16:3(7Z,10Z,13Z)), prokaryotic [chloroplastMembrane] | several | 1.14.19.35 | ATTaz_0_3G20180 | -
sn-2 acyl-lipid omega-3 desaturase, chloroplastic | O2, oxygen [chloroplast] + 2 H+, proton [chloroplast] + 2 Reduced ferredoxin [chloroplast] + [GL0501] DGDG(18:2(9Z,12Z)/16:3(7Z,10Z,13Z)), prokaryotic [chloroplastMembrane] + 69.0866 prot_G01523 [chloroplast] => 2 H2O, water [chloroplast] + 2 Oxidized ferredoxin [chloroplast] + [GL0501] DGDG(18:3(9Z,12Z,15Z)/16:3(7Z,10Z,13Z)), prokaryotic [chloroplastMembrane] | several | 1.14.19.35 | ATTaz_0_5G14410 | -
monogalactosyldiacylglycerol synthase | UDP-alpha-D-galactose [chloroplast] + [GL0201] DG(18:1(9Z)/16:0), prokaryotic [chloroplastMembrane] + 0.446751 prot_standard [chloroplast] => Uridine diphosphate [chloroplast] + H+, proton [chloroplast] + [GL0501] MGDG(18:1(9Z)/16:0), prokaryotic [chloroplastMembrane] | several | 2.4.1.46 | - | -

Genes: ATTaz_0_3G25120, ATTaz_0_4G38050, ATTaz_0_3G20180, ATTaz_0_5G14410